EMBL GEMs Sporobacter termitidis DSM 10068: Glycerolipid metabolism
Organism: Sporobacter termitidis DSM 10068
3 reactions and 3 genes.
The model file names no subsystems; reactions are grouped by the subsystem or pathway that their identifiers have in BiGG, VMH, KEGG or MetaCyc, so a group may be only a fragment of its pathway.

- D-Glyceraldehyde + H+ + NADPH -> Glycerol + NADP+ in the cytosol. Alcohol dehydrogenase  glycerol  NADP (EC 1.1.1.72), encoded by WP_073081497.1.
- ATP + Dihydroxyacetone -> ADP + Dihydroxyacetone phosphate + H+ in the cytosol. Dihydroxyacetone kinase (EC 2.7.1.29), encoded by WP_073078633.1.
- D-Glyceraldehyde + H2O + NAD+ -> (R)-Glycerate + 2 H+ + NADH in the cytosol. D-Glyceraldehyde dehydrogenase (EC 1.2.1.3), encoded by WP_073080860.1.

Genes: WP_073081497.1, WP_073078633.1, WP_073080860.1